Macromolecule biosynthesis in Listeria monocytogenes (part 13 of 76)
Subsystem of Listeria_monocytogenes_FSL_J1-194_SEED_model (yw595/SEED), a genome-scale metabolic model of Listeria monocytogenes. It holds 3 reactions and 139 genes.

reaction | equation | compartment | EC | gene rule | PMID
(continued) peg.2916 and peg.1747 and peg.2908 and peg.1421 and peg.1441 and peg.1482 and peg.1750 and peg.1194 and peg.2920 and peg.2927 and peg.1387 and peg.1360 and peg.1549 and peg.3267 and peg.3545 and peg.1783 and peg.2928 and peg.2903 and peg.3536 and peg.2899 and peg.1900 and peg.1466) or (peg.3422 and peg.2910 and peg.2909 and peg.2925 and peg.2915 and peg.3530 and peg.2912 and peg.2924 and peg.2923 and peg.2825 and peg.1918 and peg.1494 and peg.2384 and peg.1032 and peg.1468 and peg.2952 and peg.1635 and peg.1630 and peg.2919 and peg.1375 and peg.2901 and peg.1031 and peg.1551 and peg.1749 and peg.3412 and peg.2907 and peg.1829 and peg.1440 and peg.3194 and peg.2922 and peg.2889 and peg.3544 and peg.1821 and peg.1780 and peg.3063 and peg.2902 and peg.2926 and peg.1174 and peg.1362 and peg.3259 and peg.3261 and peg.3543 and peg.2843 and peg.1779 and peg.2918 and peg.2917 and peg.2075 and peg.2953 and peg.3360 and peg.2921 and peg.2890 and peg.1795 and peg.2911 and peg.2916 and peg.1747 and peg.2908 and peg.1421 and peg.1441 and peg.1482 and peg.1750 and peg.1194 and peg.2920 and peg.2927 and peg.1387 and peg.1360 and peg.1549 and peg.3267 and peg.3545 and peg.1783 and peg.2928 and peg.2903 and peg.3536 and peg.2899 and peg.1900 and peg.1466) or (peg.3422 and peg.2910 and peg.2909 and peg.2925 and peg.2915 and peg.3530 and peg.2913 and peg.2924 and peg.2923 and peg.2825 and peg.1918 and peg.1494 and peg.2384 and peg.1032 and peg.1468 and peg.2952 and peg.1635 and peg.1630 and peg.2919 and peg.1375 and peg.2901 and peg.1031 and peg.1551 and peg.1749 and peg.3412 and peg.2907 and peg.1829 and peg.1440 and peg.3194 and peg.2922 and peg.2889 and peg.3544 and peg.1821 and peg.1780 and peg.3063 and peg.2902 and peg.2926 and peg.1174 and peg.1362 and peg.3259 and peg.3261 and peg.3543 and peg.2843 and peg.1779 and peg.2918 and peg.2917 and peg.2075 and peg.2953 and peg.3360 and peg.2921 and peg.2890 and peg.1795 and peg.2911 and peg.2916 and peg.1747 and peg.2908 and peg.1421 and peg.1441 and peg.1482 and peg.1750 and peg.1194 and peg.2920 and peg.2927 and peg.1387 and peg.1360 and peg.1549 and peg.3267 and peg.3545 and peg.1783 and peg.2928 and peg.2903 and peg.3536 and peg.2899 and peg.1900 and peg.1466) or (peg.3422 and peg.2910 and peg.2909 and peg.2925 and peg.2915 and peg.3530 and peg.2912 and peg.2924 and peg.2923 and peg.2825 and peg.1918 and peg.1493 and peg.2385 and peg.1032 and peg.1468 and peg.2952 and peg.1636 and peg.1630 and peg.2919 and peg.1375 and peg.2901 and peg.1031 and peg.1551 and peg.1749 and peg.3412 and peg.2907 and peg.1829 and peg.1440 and peg.3194 and peg.2922 and peg.2889 and peg.3544 and peg.1821 and peg.1780 and peg.3063 and peg.2902 and peg.2926 and peg.1174 and peg.1362 and peg.3259 and peg.3261 and peg.3543 and peg.2843 and peg.1779 and peg.2918 and peg.2917 and peg.2075 and peg.2953 and peg.3360 and peg.2921 and peg.2890 and peg.1795 and peg.2911 and peg.2916 and peg.1747 and peg.2908 and peg.1421 and peg.1441 and peg.1482 and peg.1750 and peg.1194 and peg.2920 and peg.2927 and peg.1387 and peg.1360 and peg.1549 and peg.3267 and peg.3545 and peg.1783 and peg.2928 and peg.2903 and peg.3536 and peg.2899 and peg.1900 and peg.1466) or (peg.3422 and peg.2910 and peg.2909 and peg.2925 and peg.2915 and peg.3530 and peg.2913 and peg.2924 and peg.2923 and peg.2825 and peg.1918 and peg.1493 and peg.2385 and peg.1032 and peg.1468 and peg.2952 and peg.1636 and peg.1630 and peg.2919 and peg.1375 and peg.2901 and peg.1031 and peg.1551 and peg.1749 and peg.3412 and peg.2907 and peg.1829 and peg.1440 and peg.3194 and peg.2922 and peg.2889 and peg.3544 and peg.1821 and peg.1780 and peg.3063 and peg.2902 and peg.2926 and peg.1174 and peg.1362 and peg.3259 and peg.3261 and peg.3543 and peg.2843 and peg.1779 and peg.2918 and peg.2917 and peg.2075 and peg.2953 and peg.3360 and peg.2921 and peg.2890 and peg.1795 and peg.2911 and peg.2916 and peg.1747 and peg.2908 and peg.1421 and peg.1441 and peg.1482 and peg.1750 and peg.1194 and peg.2920 and peg.2927 and peg.1387 and peg.1360 and peg.1549 and peg.3267 and peg.3545 and peg.1783 and peg.2928 and peg.2903 and peg.3536 and peg.2899 and peg.1900 and peg.1466) or (peg.3422 and peg.2910 and peg.2909 and peg.2925 and peg.2915 and peg.3530 and peg.2912 and peg.2924 and peg.2923 and peg.2825 and peg.1918 and peg.1494 and peg.2385 and peg.1032 and peg.1468 and peg.2952 and peg.1636 and peg.1630 and peg.2919 and peg.1375 and peg.2901 and peg.1031 and peg.1551 and peg.1749 and peg.3412 and peg.2907 and peg.1829 and peg.1440 and peg.3194 and peg.2922 and peg.2889 and peg.3544 and peg.1821 and peg.1780 and peg.3063 and peg.2902 and peg.2926 and peg.1174 and peg.1362 and peg.3259 and peg.3261 and peg.3543 and peg.2843 and peg.1779 and peg.2918 and peg.2917 and peg.2075 and peg.2953 and peg.3360 and peg.2921 and peg.2890 and peg.1795 and peg.2911 and peg.2916 and peg.1747 and peg.2908 and peg.1421 and peg.1441 and peg.1482 and peg.1750 and peg.1194 and peg.2920 and peg.2927 and peg.1387 and peg.1360 and peg.1549 and peg.3267 and peg.3545 and peg.1783 and peg.2928 and peg.2903 and peg.3536 and peg.2899 and peg.1900 and peg.1466) or (peg.3422 and peg.2910 and peg.2909 and peg.2925 and peg.2915 and peg.3530 and peg.2913 and peg.2924 and peg.2923 and peg.2825 and peg.1918 and peg.1494 and peg.2385 and peg.1032 and peg.1468 and peg.2952 and peg.1636 and peg.1630 and peg.2919 and peg.1375 and peg.2901 and peg.1031 and peg.1551 and peg.1749 and peg.3412 and peg.2907 and peg.1829 and peg.1440 and peg.3194 and peg.2922 and peg.2889 and peg.3544 and peg.1821 and peg.1780 and peg.3063 and peg.2902 and peg.2926 and peg.1174 and peg.1362 and peg.3259 and peg.3261 and peg.3543 and peg.2843 and peg.1779 and peg.2918 and peg.2917 and peg.2075 and peg.2953 and peg.3360 and peg.2921 and peg.2890 and peg.1795 and peg.2911 and peg.2916 and peg.1747 and peg.2908 and peg.1421 and peg.1441 and peg.1482 and peg.1750 and peg.1194 and peg.2920 and peg.2927 and peg.1387 and peg.1360 and peg.1549 and peg.3267 and peg.3545 and peg.1783 and peg.2928 and peg.2903 and peg.3536 and peg.2899 and peg.1900 and peg.1466) or (peg.3422 and peg.2910 and peg.2909 and peg.2925 and peg.2915 and peg.3530 and peg.2912 and peg.2924 and peg.2923 and peg.2825 and peg.1918 and peg.1493 and peg.2384 and peg.1032 and peg.1468 and peg.2952 and peg.1636 and peg.1630 and peg.2919 and peg.1375 and peg.2901 and peg.1031 and peg.1551 and peg.1749 and peg.3412 and peg.2907 and peg.1829 and peg.1440 and peg.3194 and peg.2922 and peg.2889 and peg.3544 and peg.1821 and peg.1780 and peg.3063 and peg.2902 and peg.2926 and peg.1174 and peg.1362 and peg.3259 and peg.3261 and peg.3543 and peg.2843 and peg.1779 and peg.2918 and peg.2917 and peg.2075 and peg.2953 and peg.3360 and peg.2921 and peg.2890 and peg.1795 and peg.2911 and peg.2916 and peg.1747 and peg.2908 and peg.1421 and peg.1441 and peg.1482 and peg.1750 and peg.1194 and peg.2920 and peg.2927 and peg.1387 and peg.1360 and peg.1549 and peg.3267 and peg.3545 and peg.1783 and peg.2928 and peg.2903 and peg.3536 and peg.2899 and peg.1900 and peg.1466) or (peg.3422 and peg.2910 and peg.2909 and peg.2925 and peg.2915 and peg.3530 and peg.2913 and peg.2924 and peg.2923 and peg.2825 and peg.1918 and peg.1493 and peg.2384 and peg.1032 and peg.1468 and peg.2952 and peg.1636 and peg.1630 and peg.2919 and peg.1375 and peg.2901 and peg.1031 and peg.1551 and peg.1749 and peg.3412 and peg.2907 and peg.1829 and peg.1440 and peg.3194 and peg.2922 and peg.2889 and peg.3544 and peg.1821 and peg.1780 and peg.3063 and peg.2902 and peg.2926 and peg.1174 and peg.1362 and peg.3259 and peg.3261 and peg.3543 and peg.2843 and peg.1779 and peg.2918 and peg.2917 and peg.2075 and peg.2953 and peg.3360 and peg.2921 and peg.2890 and peg.1795 and peg.2911 and peg.2916 and peg.1747 and peg.2908 and peg.1421 and peg.1441 and peg.1482 and peg.1750 and peg.1194 and peg.2920 and peg.2927 and peg.1387 and peg.1360 and peg.1549 and peg.3267 and peg.3545 and peg.1783 and peg.2928 and peg.2903 and peg.3536 and peg.2899 and peg.1900 and peg.1466) or (peg.3422 and peg.2910 and peg.2909 and peg.2925 and peg.2915 and peg.3530 and peg.2912 and peg.2924 and peg.2923 and peg.2825 and peg.1918 and peg.1494 and peg.2384 and peg.1032 and peg.1468 and peg.2952 and peg.1636 and peg.1630 and peg.2919 and peg.1375 and peg.2901 and peg.1031 and peg.1551 and peg.1749 and peg.3412 and peg.2907 and peg.1829 and peg.1440 and peg.3194 and peg.2922 and peg.2889 and peg.3544 and peg.1821 and peg.1780 and peg.3063 and peg.2902 and peg.2926 and peg.1174 and peg.1362 and peg.3259 and peg.3261 and peg.3543 and peg.2843 and peg.1779 and peg.2918 and peg.2917 and peg.2075 and peg.2953 and peg.3360 and peg.2921 and peg.2890 and peg.1795 and peg.2911 and peg.2916 and peg.1747 and peg.2908 and peg.1421 and peg.1441 and peg.1482 and peg.1750 and peg.1194 and peg.2920 and peg.2927 and peg.1387 and peg.1360 and peg.1549 and peg.3267 and peg.3545 and peg.1783 and peg.2928 and peg.2903 and peg.3536 and peg.2899 and peg.1900 and peg.1466) or (peg.3422 and peg.2910 and peg.2909 and peg.2925 and peg.2915 and peg.3530 and peg.2913 and peg.2924 and peg.2923 and peg.2825 and peg.1918 and peg.1494 and peg.2384 and peg.1032 and peg.1468 and peg.2952 and peg.1636 and peg.1630 and peg.2919 and peg.1375 and peg.2901 and peg.1031 and peg.1551 and peg.1749 and peg.3412 and peg.2907 and peg.1829 and peg.1440 and peg.3194 and peg.2922 and peg.2889 and peg.3544 and peg.1821 and peg.1780 and peg.3063 and peg.2902 and peg.2926 and peg.1174 and peg.1362 and peg.3259 and peg.3261 and peg.3543 and peg.2843 and peg.1779 and peg.2918 and peg.2917 and peg.2075 and peg.2953 and peg.3360 and peg.2921 and peg.2890 and peg.1795 and peg.2911 and peg.2916 and peg.1747 and peg.2908 and peg.1421 and peg.1441 and peg.1482 and peg.1750 and peg.1194 and peg.2920 and peg.2927 and peg.1387 and peg.1360 and peg.1549 and peg.3267 and peg.3545 and peg.1783 and peg.2928 and peg.2903 and peg.3536 and peg.2899 and peg.1900 and peg.1466) or (peg.3422 and peg.2910 and peg.2909 and peg.2925 and peg.2915 and peg.3530 and peg.2912 and peg.2924 and peg.2923 and peg.2825 and peg.1918 and peg.1493 and peg.2385 and peg.1032 and peg.1468 and peg.2952 and peg.1635 and peg.1629 and peg.2919 and peg.1375 and peg.2901 and peg.1031 and peg.1551 and peg.1749 and peg.3412 and peg.2907 and peg.1829 and peg.1440 and peg.3194 and peg.2922 and peg.2889 and peg.3544 and peg.1821 and peg.1780 and peg.3063 and peg.2902 and peg.2926 and peg.1173 and peg.1362 and peg.3259 and peg.3261 and peg.2842 and peg.2918 and peg.2917 and peg.2075 and peg.2953 and peg.3360 and peg.2921 and peg.2890 and peg.1795 and peg.2911 and peg.2916 and peg.1748 and peg.2908 and peg.1421 and peg.1441 and peg.1482 and peg.1750 and peg.1194 and peg.2920 and peg.2927 and peg.1387 and peg.1360 and peg.1549 and peg.3267 and peg.3545 and peg.1783 and peg.2928 and peg.2903 and peg.3536 and peg.2899 and peg.1900 and peg.1466) or (peg.3422 and peg.2910 and peg.2909 and peg.2925 and peg.2915 and peg.3530 and peg.2913 and peg.2924 and peg.2923 and peg.2825 and peg.1918 and peg.1493 and peg.2385 and peg.1032 and peg.1468 and peg.2952 and peg.1635 and peg.1629 and peg.2919 and peg.1375 and peg.2901 and peg.1031 and peg.1551 and peg.1749 and peg.3412 and peg.2907 and peg.1829 and peg.1440 and peg.3194 and peg.2922 and peg.2889 and peg.3544 and peg.1821 and peg.1780 and peg.3063 and peg.2902 and peg.2926 and peg.1173 and peg.1362 and peg.3259 and peg.3261 and peg.2842 and peg.2918 and peg.2917 and peg.2075 and peg.2953 and peg.3360 and peg.2921 and peg.2890 and peg.1795 and peg.2911 and peg.2916 and peg.1748 and peg.2908 and peg.1421 and peg.1441 and peg.1482 and peg.1750 and peg.1194 and peg.2920 and peg.2927 and peg.1387 and peg.1360 and peg.1549 and peg.3267 and peg.3545 and peg.1783 and peg.2928 and peg.2903 and peg.3536 and peg.2899 and peg.1900 and peg.1466) or (peg.3422 and peg.2910 and peg.2909 and peg.2925 and peg.2915 and peg.3530 and peg.2912 and peg.2924 and peg.2923 and peg.2825 and peg.1918 and peg.1494 and peg.2385 and peg.1032 and peg.1468 and peg.2952 and peg.1635 and peg.1629 and peg.2919 and peg.1375 and peg.2901 and peg.1031 and peg.1551 and peg.1749 and peg.3412 and peg.2907 and peg.1829 and peg.1440 and peg.3194 and peg.2922 and peg.2889 and peg.3544 and peg.1821 and peg.1780 and peg.3063 and peg.2902 and peg.2926 and peg.1173 and peg.1362 and peg.3259 and peg.3261 and peg.2842 and peg.2918 and peg.2917 and peg.2075 and peg.2953 and peg.3360 and peg.2921 and peg.2890 and peg.1795 and peg.2911 and peg.2916 and peg.1748 and peg.2908 and peg.1421 and peg.1441 and peg.1482 and peg.1750 and peg.1194 and peg.2920 and peg.2927 and peg.1387 and peg.1360 and peg.1549 and peg.3267 and peg.3545 and peg.1783 and peg.2928 and peg.2903 and peg.3536 and peg.2899 and peg.1900 and peg.1466) or (peg.3422 and peg.2910 and peg.2909 and peg.2925 and peg.2915 and peg.3530 and peg.2913 and peg.2924 and peg.2923 and peg.2825 and peg.1918 and peg.1494 and peg.2385 and peg.1032 and peg.1468 and peg.2952 and peg.1635 and peg.1629 and peg.2919 and peg.1375 and peg.2901 and peg.1031 and peg.1551 and peg.1749 and peg.3412 and peg.2907 and peg.1829 and peg.1440 and peg.3194 and peg.2922 and peg.2889 and peg.3544 and peg.1821 and peg.1780 and peg.3063 and peg.2902 and peg.2926 and peg.1173 and peg.1362 and peg.3259 and peg.3261 and peg.2842 and peg.2918 and peg.2917 and peg.2075 and peg.2953 and peg.3360 and peg.2921 and peg.2890 and peg.1795 and peg.2911 and peg.2916 and peg.1748 and peg.2908 and peg.1421 and peg.1441 and peg.1482 and peg.1750 and peg.1194 and peg.2920 and peg.2927 and peg.1387 and peg.1360 and peg.1549 and peg.3267 and peg.3545 and peg.1783 and peg.2928 and peg.2903 and peg.3536 and peg.2899 and peg.1900 and peg.1466) or (peg.3422 and peg.2910 and peg.2909 and peg.2925 and peg.2915 and peg.3530 and peg.2912 and peg.2924 and peg.2923 and peg.2825 and peg.1918 and peg.1493 and peg.2384 and peg.1032 and peg.1468 and peg.2952 and peg.1635 and peg.1629 and peg.2919 and peg.1375 and peg.2901 and peg.1031 and peg.1551 and peg.1749 and peg.3412 and peg.2907 and peg.1829 and peg.1440 and peg.3194 and peg.2922 and peg.2889 and peg.3544 and peg.1821 and peg.1780 and peg.3063 and peg.2902 and peg.2926 and peg.1173 and peg.1362 and peg.3259 and peg.3261 and peg.2842 and peg.2918 and peg.2917 and peg.2075 and peg.2953 and peg.3360 and peg.2921 and peg.2890 and peg.1795 and peg.2911 and peg.2916 and peg.1748 and peg.2908 and peg.1421 and peg.1441 and peg.1482 and peg.1750 and peg.1194 and peg.2920 and peg.2927 and peg.1387 and peg.1360 and peg.1549 and peg.3267 and peg.3545 and peg.1783 and peg.2928 and peg.2903 and peg.3536 and peg.2899 and peg.1900 and peg.1466) or (peg.3422 and peg.2910 and peg.2909 and peg.2925 and peg.2915 and peg.3530 and peg.2913 and peg.2924 and peg.2923 and peg.2825 and peg.1918 and peg.1493 and peg.2384 and peg.1032 and peg.1468 and peg.2952 and peg.1635 and peg.1629 and peg.2919 and peg.1375 and peg.2901 and peg.1031 and peg.1551 and peg.1749 and peg.3412 and peg.2907 and peg.1829 and peg.1440 and peg.3194 and peg.2922 and peg.2889 and peg.3544 and peg.1821 and peg.1780 and peg.3063 and peg.2902 and peg.2926 and peg.1173 and peg.1362 and peg.3259 and peg.3261 and peg.2842 and peg.2918 and peg.2917 and peg.2075 and peg.2953 and peg.3360 and peg.2921 and peg.2890 and peg.1795 and peg.2911 and peg.2916 and peg.1748 and peg.2908 and peg.1421 and peg.1441 and peg.1482 and peg.1750 and peg.1194 and peg.2920 and peg.2927 and peg.1387 and peg.1360 and peg.1549 and peg.3267 and peg.3545 and peg.1783 and peg.2928 and peg.2903 and peg.3536 and peg.2899 and peg.1900 and peg.1466) or (peg.3422 and peg.2910 and peg.2909 and peg.2925 and peg.2915 and peg.3530 and peg.2912 and peg.2924 and peg.2923 and peg.2825 and peg.1918 and peg.1494 and peg.2384 and peg.1032 and peg.1468 and peg.2952 and peg.1635 and peg.1629 and peg.2919 and peg.1375 and peg.2901 and peg.1031 and peg.1551 and peg.1749 and peg.3412 and peg.2907 and peg.1829 and peg.1440 and peg.3194 and peg.2922 and peg.2889 and peg.3544 and peg.1821 and peg.1780 and peg.3063 and peg.2902 and peg.2926 and peg.1173 and peg.1362 and peg.3259 and peg.3261 and peg.2842 and peg.2918 and peg.2917 and peg.2075 and peg.2953 and peg.3360 and peg.2921 and peg.2890 and peg.1795 and peg.2911 and peg.2916 and peg.1748 and peg.2908 and peg.1421 and peg.1441 and peg.1482 and peg.1750 and peg.1194 and peg.2920 and peg.2927 and peg.1387 and peg.1360 and peg.1549 and peg.3267 and peg.3545 and peg.1783 and peg.2928 and peg.2903 and peg.3536 and peg.2899 and peg.1900 and peg.1466) or (peg.3422 and peg.2910 and peg.2909 and peg.2925 and peg.2915 and peg.3530 and peg.2913 and peg.2924 and peg.2923 and peg.2825 and peg.1918 and peg.1494 and peg.2384 and peg.1032 and peg.1468 and peg.2952 and peg.1635 and peg.1629 and peg.2919 and peg.1375 and peg.2901 and peg.1031 and peg.1551 and peg.1749 and peg.3412 and peg.2907 and peg.1829 and peg.1440 and peg.3194 and peg.2922 and peg.2889 and peg.3544 and peg.1821 and peg.1780 and peg.3063 and peg.2902 and peg.2926 and peg.1173 and peg.1362 and peg.3259 and peg.3261 and peg.2842 and peg.2918 and peg.2917 and peg.2075 and peg.2953 and peg.3360 and peg.2921 and peg.2890 and peg.1795 and peg.2911 and peg.2916 and peg.1748 and peg.2908 and peg.1421 and peg.1441 and peg.1482 and peg.1750 and peg.1194 and peg.2920 and peg.2927 and peg.1387 and peg.1360 and peg.1549 and peg.3267 and peg.3545 and peg.1783 and peg.2928 and peg.2903 and peg.3536 and peg.2899 and peg.1900 and peg.1466) or (peg.3422 and peg.2910 and peg.2909 and peg.2925 and peg.2915 and peg.3530 and peg.2912 and peg.2924 and peg.2923 and peg.2825 and peg.1918 and peg.1493 and peg.2385 and peg.1032 and peg.1468 and peg.2952 and peg.1636 and peg.1629 and peg.2919 and peg.1375 and peg.2901 and peg.1031 and peg.1551 and peg.1749 and peg.3412 and peg.2907 and peg.1829 and peg.1440 and peg.3194 and peg.2922 and peg.2889 and peg.3544 and peg.1821 and peg.1780 and peg.3063 and peg.2902 and peg.2926 and peg.1173 and peg.1362 and peg.3259 and peg.3261 and peg.2842 and peg.2918 and peg.2917 and peg.2075 and peg.2953 and peg.3360 and peg.2921 and peg.2890 and peg.1795 and peg.2911 and peg.2916 and peg.1748 and peg.2908 and peg.1421 and peg.1441 and peg.1482 and peg.1750 and peg.1194 and peg.2920 and peg.2927 and peg.1387 and peg.1360 and peg.1549 and peg.3267 and peg.3545 and peg.1783 and peg.2928 and peg.2903 and peg.3536 and peg.2899 and peg.1900 and peg.1466) or (peg.3422 and peg.2910 and peg.2909 and peg.2925 and peg.2915 and peg.3530 and peg.2913 and peg.2924 and peg.2923 and peg.2825 and peg.1918 and peg.1493 and peg.2385 and peg.1032 and peg.1468 and peg.2952 and peg.1636 and peg.1629 and peg.2919 and peg.1375 and peg.2901 and peg.1031 and peg.1551 and peg.1749 and peg.3412 and peg.2907 and peg.1829 and peg.1440 and peg.3194 and peg.2922 and peg.2889 and peg.3544 and peg.1821 and peg.1780 and peg.3063 and peg.2902 and peg.2926 and peg.1173 and peg.1362 and peg.3259 and peg.3261 and peg.2842 and peg.2918 and peg.2917 and peg.2075 and peg.2953 and peg.3360 and peg.2921 and peg.2890 and peg.1795 and peg.2911 and peg.2916 and peg.1748 and peg.2908 and peg.1421 and peg.1441 and peg.1482 and peg.1750 and peg.1194 and peg.2920 and peg.2927 and peg.1387 and peg.1360 and peg.1549 and peg.3267 and peg.3545 and peg.1783 and peg.2928 and peg.2903 and peg.3536 and peg.2899 and peg.1900 and peg.1466) or (peg.3422 and peg.2910 and peg.2909 and peg.2925 and peg.2915 and peg.3530 and peg.2912 and peg.2924 and peg.2923 and peg.2825 and peg.1918 and peg.1494 and peg.2385 and peg.1032 and peg.1468 and peg.2952 and peg.1636 and peg.1629 and peg.2919 and peg.1375 and peg.2901 and peg.1031 and peg.1551 and peg.1749 and peg.3412 and peg.2907 and peg.1829 and peg.1440 and peg.3194 and peg.2922 and peg.2889 and peg.3544 and peg.1821 and peg.1780 and peg.3063 and peg.2902 and peg.2926 and peg.1173 and peg.1362 and peg.3259 and peg.3261 and peg.2842 and peg.2918 and peg.2917 and peg.2075 and peg.2953 and peg.3360 and peg.2921 and peg.2890 and peg.1795 and peg.2911 and peg.2916 and peg.1748 and peg.2908 and peg.1421 and peg.1441 and peg.1482 and peg.1750 and peg.1194 and peg.2920 and peg.2927 and peg.1387 and peg.1360 and peg.1549 and peg.3267 and peg.3545 and peg.1783 and peg.2928 and peg.2903 and peg.3536 and peg.2899 and peg.1900 and peg.1466) or (peg.3422 and peg.2910 and peg.2909 and peg.2925 and peg.2915 and peg.3530 and peg.2913 and peg.2924 and peg.2923 and peg.2825 and peg.1918 and peg.1494 and peg.2385 and peg.1032 and peg.1468 and peg.2952 and peg.1636 and peg.1629 and peg.2919 and peg.1375 and peg.2901 and peg.1031 and peg.1551 and peg.1749 and peg.3412 and peg.2907 and peg.1829 and peg.1440 and peg.3194 and peg.2922 and peg.2889 and peg.3544 and peg.1821 and peg.1780 and peg.3063 and peg.2902 and peg.2926 and peg.1173 and peg.1362 and peg.3259 and peg.3261 and peg.2842 and peg.2918 and peg.2917 and peg.2075 and peg.2953 and peg.3360 and peg.2921 and peg.2890 and peg.1795 and peg.2911 and peg.2916 and peg.1748 and peg.2908 and peg.1421 and peg.1441 and peg.1482 and peg.1750 and peg.1194 and peg.2920 and peg.2927 and peg.1387 and peg.1360 and peg.1549 and peg.3267 and peg.3545 and peg.1783 and peg.2928 and peg.2903 and peg.3536 and peg.2899 and peg.1900 and peg.1466) or (peg.3422 and peg.2910 and peg.2909 and peg.2925 and peg.2915 and peg.3530 and peg.2912 and peg.2924 and peg.2923 and peg.2825 and peg.1918 and peg.1493 and peg.2384 and peg.1032 and peg.1468 and peg.2952 and peg.1636 and peg.1629 and peg.2919 and peg.1375 and peg.2901 and peg.1031 and peg.1551 and peg.1749 and peg.3412 and peg.2907 and peg.1829 and peg.1440 and peg.3194 and peg.2922 and peg.2889 and peg.3544 and peg.1821 and peg.1780 and peg.3063 and peg.2902 and peg.2926 and peg.1173 and peg.1362 and peg.3259 and peg.3261 and peg.2842 and peg.2918 and peg.2917 and peg.2075 and peg.2953 and peg.3360 and peg.2921 and peg.2890 and peg.1795 and peg.2911 and peg.2916 and peg.1748 and peg.2908 and peg.1421 and peg.1441 and peg.1482 and peg.1750 and peg.1194 and peg.2920 and peg.2927 and peg.1387 and peg.1360 and peg.1549 and peg.3267 and peg.3545 and peg.1783 and peg.2928 and peg.2903 and peg.3536 and peg.2899 and peg.1900 and peg.1466) or (peg.3422 and peg.2910 and peg.2909 and peg.2925 and peg.2915 and peg.3530 and peg.2913 and peg.2924 and peg.2923 and peg.2825 and peg.1918 and peg.1493 and peg.2384 and peg.1032 and peg.1468 and peg.2952 and peg.1636 and peg.1629 and peg.2919 and peg.1375 and peg.2901 and peg.1031 and peg.1551 and peg.1749 and peg.3412 and peg.2907 and peg.1829 and peg.1440 and peg.3194 and peg.2922 and peg.2889 and peg.3544 and peg.1821 and peg.1780 and peg.3063 and peg.2902 and peg.2926 and peg.1173 and peg.1362 and peg.3259 and peg.3261 and peg.2842 and peg.2918 and peg.2917 and peg.2075 and peg.2953 and peg.3360 and peg.2921 and peg.2890 and peg.1795 and peg.2911 and peg.2916 and peg.1748 and peg.2908 and peg.1421 and peg.1441 and peg.1482 and peg.1750 and peg.1194 and peg.2920 and peg.2927 and peg.1387 and peg.1360 and peg.1549 and peg.3267 and peg.3545 and peg.1783 and peg.2928 and peg.2903 and peg.3536 and peg.2899 and peg.1900 and peg.1466) or (peg.3422 and peg.2910 and peg.2909 and peg.2925 and peg.2915 and peg.3530 and peg.2912 and peg.2924 and peg.2923 and peg.2825 and peg.1918 and peg.1494 and peg.2384 and peg.1032 and peg.1468 and peg.2952 and peg.1636 and peg.1629 and peg.2919 and peg.1375 and peg.2901 and peg.1031 and peg.1551 and peg.1749 and peg.3412 and peg.2907 and peg.1829 and peg.1440 and peg.3194 and peg.2922 and peg.2889 and peg.3544 and peg.1821 and peg.1780 and peg.3063 and peg.2902 and peg.2926 and peg.1173 and peg.1362 and peg.3259 and peg.3261 and peg.2842 and peg.2918 and peg.2917 and peg.2075 and peg.2953 and peg.3360 and peg.2921 and peg.2890 and peg.1795 and peg.2911 and peg.2916 and peg.1748 and peg.2908 and peg.1421 and peg.1441 and peg.1482 and peg.1750 and peg.1194 and peg.2920 and peg.2927 and peg.1387 and peg.1360 and peg.1549 and peg.3267 and peg.3545 and peg.1783 and peg.2928 and peg.2903 and peg.3536 and peg.2899 and peg.1900 and peg.1466) or (peg.3422 and peg.2910 and peg.2909 and peg.2925 and peg.2915 and peg.3530 and peg.2913 and peg.2924 and peg.2923 and peg.2825 and peg.1918 and peg.1494 and peg.2384 and peg.1032 and peg.1468 and peg.2952 and peg.1636 and peg.1629 and peg.2919 and peg.1375 and peg.2901 and peg.1031 and peg.1551 and peg.1749 and peg.3412 and peg.2907 and peg.1829 and peg.1440 and peg.3194 and peg.2922 and peg.2889 and peg.3544 and peg.1821 and peg.1780 and peg.3063 and peg.2902 and peg.2926 and peg.1173 and peg.1362 and peg.3259 and peg.3261 and peg.2842 and peg.2918 and peg.2917 and peg.2075 and peg.2953 and peg.3360 and peg.2921 and peg.2890 and peg.1795 and peg.2911 and peg.2916 and peg.1748 and peg.2908 and peg.1421 and peg.1441 and peg.1482 and peg.1750 and peg.1194 and peg.2920 and peg.2927 and peg.1387 and peg.1360 and peg.1549 and peg.3267 and peg.3545 and peg.1783 and peg.2928 and peg.2903 and peg.3536 and peg.2899 and peg.1900 and peg.1466) or (peg.3422 and peg.2910 and peg.2909 and peg.2925 and peg.2915 and peg.3530 and peg.2912 and peg.2924 and peg.2923 and peg.2825 and peg.1918 and peg.1493 and peg.2385 and peg.1032 and peg.1468 and peg.2952 and peg.1635 and peg.1630 and peg.2919 and peg.1375 and peg.2901 and peg.1031 and peg.1551 and peg.1749 and peg.3412 and peg.2907 and peg.1829 and peg.1440 and peg.3194 and peg.2922 and peg.2889 and peg.3544 and peg.1821 and peg.1780 and peg.3063 and peg.2902 and peg.2926 and peg.1173 and peg.1362 and peg.3259 and peg.3261 and peg.2842 and peg.2918 and peg.2917 and peg.2075 and peg.2953 and peg.3360 and peg.2921 and peg.2890 and peg.1795 and peg.2911 and peg.2916 and peg.1748 and peg.2908 and peg.1421 and peg.1441 and peg.1482 and peg.1750 and peg.1194 and peg.2920 and peg.2927 and peg.1387 and peg.1360 and peg.1549 and peg.3267 and peg.3545 and peg.1783 and peg.2928 and peg.2903 and peg.3536 and peg.2899 and peg.1900 and peg.1466) or (peg.3422 and peg.2910 and peg.2909 and peg.2925 and peg.2915 and peg.3530 and peg.2913 and peg.2924 and peg.2923 and peg.2825 and peg.1918 and peg.1493 and peg.2385 and peg.1032 and peg.1468 and peg.2952 and peg.1635 and peg.1630 and peg.2919 and peg.1375 and peg.2901 and peg.1031 and peg.1551 and peg.1749 and peg.3412 and peg.2907 and peg.1829 and peg.1440 and peg.3194 and peg.2922 and peg.2889 and peg.3544 and peg.1821 and peg.1780 and peg.3063 and peg.2902 and peg.2926 and peg.1173 and peg.1362 and peg.3259 and peg.3261 and peg.2842 and peg.2918 and peg.2917 and peg.2075 and peg.2953 and peg.3360 and peg.2921 and peg.2890 and peg.1795 and peg.2911 and peg.2916 and peg.1748 and peg.2908 and peg.1421 and peg.1441 and peg.1482 and peg.1750 and peg.1194 and peg.2920 and peg.2927 and peg.1387 and peg.1360 and peg.1549 and peg.3267 and peg.3545 and peg.1783 and peg.2928 and peg.2903 and peg.3536 and peg.2899 and peg.1900 and peg.1466) or (peg.3422 and peg.2910 and peg.2909 and peg.2925 and peg.2915 and peg.3530 and peg.2912 and peg.2924 and peg.2923 and peg.2825 and peg.1918 and peg.1494 and peg.2385 and peg.1032 and peg.1468 and peg.2952 and peg.1635 and peg.1630 and peg.2919 and peg.1375 and peg.2901 and peg.1031 and peg.1551 and peg.1749 and peg.3412 and peg.2907 and peg.1829 and peg.1440 and peg.3194 and peg.2922 and peg.2889 and peg.3544 and peg.1821 and peg.1780 and peg.3063 and peg.2902 and peg.2926 and peg.1173 and peg.1362 and peg.3259 and peg.3261 and peg.2842 and peg.2918 and peg.2917 and peg.2075 and peg.2953 and peg.3360 and peg.2921 and peg.2890 and peg.1795 and peg.2911 and peg.2916 and peg.1748 and peg.2908 and peg.1421 and peg.1441 and peg.1482 and peg.1750 and peg.1194 and peg.2920 and peg.2927 and peg.1387 and peg.1360 and peg.1549 and peg.3267 and peg.3545 and peg.1783 and peg.2928 and peg.2903 and peg.3536 and peg.2899 and peg.1900 and peg.1466) or (peg.3422 and peg.2910 and peg.2909 and peg.2925 and peg.2915 and peg.3530 and peg.2913 and peg.2924 and peg.2923 and peg.2825 and peg.1918 and peg.1494 and peg.2385 and peg.1032 and peg.1468 and peg.2952 and peg.1635 and peg.1630 and peg.2919 and peg.1375 and peg.2901 and peg.1031 and peg.1551 and peg.1749 and peg.3412 and peg.2907 and peg.1829 and peg.1440 and peg.3194 and peg.2922 and peg.2889 and peg.3544 and peg.1821 and peg.1780 and peg.3063 and peg.2902 and peg.2926 and peg.1173 and peg.1362 and peg.3259 and peg.3261 and peg.2842 and peg.2918 and peg.2917 and peg.2075 and peg.2953 and peg.3360 and peg.2921 and peg.2890 and peg.1795 and peg.2911 and peg.2916 and peg.1748 and peg.2908 and peg.1421 and peg.1441 and peg.1482 and peg.1750 and peg.1194 and peg.2920 and peg.2927 and peg.1387 and peg.1360 and peg.1549 and peg.3267 and peg.3545 and peg.1783 and peg.2928 and peg.2903 and peg.3536 and peg.2899 and peg.1900 and peg.1466) or (peg.3422 and peg.2910 and peg.2909 and peg.2925 and peg.2915 and peg.3530 and peg.2912 and peg.2924 and peg.2923 and peg.2825 and peg.1918 and peg.1493 and peg.2384 and peg.1032 and peg.1468 and peg.2952 and peg.1635 and peg.1630 and peg.2919 and peg.1375 and peg.2901 and peg.1031 and peg.1551 and peg.1749 and peg.3412 and peg.2907 and peg.1829 and peg.1440 and peg.3194 and peg.2922 and peg.2889 and peg.3544 and peg.1821 and peg.1780 and peg.3063 and peg.2902 and peg.2926 and peg.1173 and peg.1362 and peg.3259 and peg.3261 and peg.2842 and peg.2918 and peg.2917 and peg.2075 and peg.2953 and peg.3360 and peg.2921 and peg.2890 and peg.1795 and peg.2911 and peg.2916 and peg.1748 and peg.2908 and peg.1421 and peg.1441 and peg.1482 and peg.1750 and peg.1194 and peg.2920 and peg.2927 and peg.1387 and peg.1360 and peg.1549 and peg.3267 and peg.3545 and peg.1783 and peg.2928 and peg.2903 and peg.3536 and peg.2899 and peg.1900 and